One subsystem of KBase model GCF_001042675.1, a genome-scale metabolic model of Parascardovia denticolens DSM 10105 = JCM 12538: 5 reactions and 4 genes.
The model file names no subsystems; reactions are grouped by the subsystem or pathway that their identifiers have in BiGG, VMH, KEGG or MetaCyc, so a group may be only a fragment of its pathway.

reaction | equation | compartment | EC | gene rule | PMID
ATP:D-ribulose 5-phosphotransferase | ATP + D-Ribulose <=> ADP + H+ + D-Ribulose5-phosphate | cytosol | 2.7.1.16, 2.7.1.47 | PSDT_RS01590 | -
L-Arabinose aldose-ketose-isomerase | L-Arabinose <=> L-Ribulose | cytosol | 5.3.1.4 | PSDT_RS01600 | -
ATP:L-ribulose 5-phosphotransferase | ATP + L-Ribulose <=> ADP + H+ + L-ribulose-5-phosphate | cytosol | 2.7.1.16 | PSDT_RS01590 | -
L-ribulose-5-phosphate 4-epimerase | L-ribulose-5-phosphate <=> D-Xylulose5-phosphate | cytosol | 5.1.3.4 | PSDT_RS01595 | -
UTP:alpha-D-glucose-1-phosphate uridylyltransferase | UTP + Glucose-1-phosphate <=> PPi + UDP-glucose | cytosol | 2.7.7.9 | PSDT_RS04050 | -

Subsystem: Pentose and glucuronate interconversions